AGORA2 Mycobacterium avium subsp paratuberculosis K 10: NAD metabolism
Organism: Mycobacterium avium subsp paratuberculosis K 10
20 reactions and 25 genes.
Reactions are grouped by the subsystem they have in other AGORA2 strains.

reaction | equation | compartment | EC | gene rule | PMID
ASPO1: L-aspartate oxidase | L-aspartate + H2O + O2 => Hydrogen peroxide + Ammonium + Oxaloacetate | cytoplasm | 1.4.3.16 | WP_010949148.1 or MAP_RS06550 | -
ASPO5: L-aspartate oxidase | L-aspartate + Fumarate => H+ + Iminoaspartate + Succinate | cytoplasm | 1.4.3.16 | - | -
QULNS: quinolinate synthase | Dihydroxyacetone phosphate + Iminoaspartate => 2 H2O + phosphate + quinolinate(2-) | cytoplasm | 4.1.99.- | 262316.17.1358.peg | -
NNDPR: Nicotinate-Nucleotide Diphosphorylase (Carboxylating) | 2 H+ + 5-Phospho-alpha-D-ribose 1-diphosphate + quinolinate(2-) => CO2 + Nicotinate D-ribonucleotide + Diphosphate | cytoplasm | 2.4.2.19 | 262316.17.1360.peg | -
NNATr: Nicotinate-Nucleotide Adenylyltransferase | ATP + H+ + Nicotinate D-ribonucleotide => Deamino-NAD+ + Diphosphate | cytoplasm | 2.7.7.1, 2.7.7.18 | 262316.17.2387.peg | -
NADS1: NAD synthase (nh3) | ATP + Deamino-NAD+ + Ammonium => AMP + H+ + NAD+ + Diphosphate | cytoplasm | 6.3.1.5, 6.3.5.1 | 262316.17.2401.peg | -
NADS2: NAD Synthase (Glutamine-Hydrolysing) | ATP + Deamino-NAD+ + L-glutamine + H2O => AMP + L-glutamate + H+ + NAD+ + Diphosphate | cytoplasm | 6.3.5.1 | MAP_RS11490 | -
NNDMBRT: Nicotinate-nucleotide dimethylbenzimidazole phosphoribosyltransferase | 5,6-Dimethylbenzimidazole + Nicotinate D-ribonucleotide => N1-(5-Phospho-alpha-D-ribosyl)-5,6-dimethylbenzimidazole + H+ + Nicotinate | cytoplasm | 2.4.2.21 | MAP_RS09895 or WP_003872278.1 | -
NAPRT: NAPRTase | H+ + Nicotinate + 5-Phospho-alpha-D-ribose 1-diphosphate => Nicotinate D-ribonucleotide + Diphosphate | cytoplasm | 2.4.2.11 | WP_003873200.1 or MAP_RS12385 | -
r0527: Nicotinamide-D-Ribonucleotide Amidohydrolase | H2O + NMN <=> Ammonium + Nicotinate D-ribonucleotide | cytoplasm | 3.5.1.42 | MAP_RS08645 | -
NP1_r: nucleotide phosphatase | H+ + Nicotinate + alpha-D-Ribose 1-phosphate <=> Nicotinate D-ribonucleoside + phosphate | cytoplasm | 2.4.2.1 | MAP_RS17630 or WP_003878986.1 | -
ASPO6: L-aspartate oxidase | L-aspartate + O2 => Hydrogen peroxide + H+ + Iminoaspartate | cytoplasm | 1.4.3.16 | 262316.17.1359.peg | -
NADK: NAD Kinase | ATP + NAD+ => ADP + H+ + NADP+ | cytoplasm | 2.7.1.23 | MAP_RS07120 | -
NADK2: NAD kinase (dTTP) | dTTP + NAD+ => dTDP + H+ + NADP+ | cytoplasm | 2.7.1.23 | MAP_RS07120 | -
NMNAT: nicotinamide-nucleotide adenylyltransferase | ATP + H+ + NMN => NAD+ + Diphosphate | cytoplasm | 2.7.7.1, 2.7.7.18 | MAP_RS11420 | -
NMNPH: NMN phosphatase | ADP + H+ + NMN => ATP + N-Ribosylnicotinamide | cytoplasm | 3.1.3.2 | MAP_RS14805 | -
PNP: Purine-Nucleoside Phosphorylase | phosphate + N-Ribosylnicotinamide <=> H+ + Nicotinamide + alpha-D-Ribose 1-phosphate | cytoplasm | 2.4.2.-, 2.4.2.1 | MAP_RS17630 or WP_003878986.1 | -
NNAM: nicotinamidase | H2O + Nicotinamide => Nicotinate + Ammonium | cytoplasm | 3.5.1.19 | MAP_RS11495 or MAP_RS09025 | -
THD1: NAD(P) transhydrogenase (B-specific) | NAD+ + NADPH <=> NADH + NADP+ | cytoplasm | 1.6.1.1 | MAP_RS14470 or MAP_RS18355 or MAP_RS18350 or WP_003874195.1 or MAP_RS18360 | -
THD2: NAD(P) transhydrogenase | 2 H+ [extracellular] + NADH [cytoplasm] + NADP+ [cytoplasm] => 2 H+ [cytoplasm] + NAD+ [cytoplasm] + NADPH [cytoplasm] | several | 1.6.1.1 | ((MAP_RS18350 or MAP_RS18355) and (WP_003874195.1 or MAP_RS18360)) or MAP_RS14470 | -